Pathway: Homologous recombination - Alicycliphilus denitrificans K601
KEGG pathway adk03440
Organism: Alicycliphilus denitrificans K601 (Prokaryotes > Bacteria > Betaproteobacteria > Alicycliphilus)
Derived from the reference map by orthology, which does not show that the pathway is active here.
Only part of this genome's gene assignments is listed here.
Class: Genetic Information Processing > Replication and repair

Homologous recombination (HR) is essential for the accurate repair of DNA double-strand breaks (DSBs), potentially lethal lesions. HR takes place in the late S-G2 phase of the cell cycle and involves the generation of a single-stranded region of DNA, followed by strand invasion, formation of a Holliday junction, DNA synthesis using the intact strand as a template, branch migration and resolution. It is investigated that RecA/Rad51 family proteins play a central role. The breast cancer susceptibility protein Brca2 and the RecQ helicase BLM (Bloom syndrome mutated) are tumor suppressors that maintain genome integrity, at least in part, through HR.

## Genes
* Alide2_4006: polyribonucleotide nucleotidyltransferase [K00962; EC 2.7.7.8]
* Alide2_3810: crossover junction endodeoxyribonuclease RuvC [K01159; EC 3.1.21.10]
* Alide2_1327: replicative DNA helicase [K02314; EC 5.6.2.3]
* Alide2_3599: DNA primase [K02316; EC 2.7.7.101]
* Alide2_4804: DNA primase catalytic core domain protein [K02316; EC 2.7.7.101]
* Alide2_3637: DNA polymerase I [K02335; EC 2.7.7.7]
* Alide2_3018: DNA polymerase III, alpha subunit [K02337; EC 2.7.7.7]
* Alide2_0002: DNA polymerase III, beta subunit [K02338; EC 2.7.7.7]
* Alide2_2362: DNA polymerase III chi subunit HolC [K02339; EC 2.7.7.7]
* Alide2_4462: DNA polymerase III, delta subunit [K02340; EC 2.7.7.7]
* Alide2_3195: DNA-directed DNA polymerase [K02341; EC 2.7.7.7]
* Alide2_0022: DNA-directed DNA polymerase [K02342; EC 2.7.7.7]
* Alide2_2403: DNA polymerase III, epsilon subunit [K02342; EC 2.7.7.7]
* Alide2_4136: Exonuclease RNase T and DNA polymerase III [K02342; EC 2.7.7.7]
* Alide2_2638: DNA polymerase III, subunits gamma and tau [K02343; EC 2.7.7.7]
* Alide2_1324: single-strand binding protein/Primosomal replication protein n [K02686]
* Alide2_1747: DNA topoisomerase III [K03169; EC 5.6.2.1]
* Alide2_1884: DNA topoisomerase III [K03169; EC 5.6.2.1]
* Alide2_4539: DNA topoisomerase III [K03169; EC 5.6.2.1]
* Alide2_0549: Holliday junction ATP-dependent DNA helicase ruvB [K03551; EC 5.6.2.4]
* Alide2_0113: ATP-dependent DNA helicase RecQ [K03654; EC 5.6.2.4]
* Alide2_4377: ATP-dependent DNA helicase RecG [K03655; EC 5.6.2.4]
* Alide2_1552: hypothetical protein [K03657; EC 5.6.2.4]
* Alide2_2696: UvrD/REP helicase [K03657; EC 5.6.2.4]
* Alide2_3644: UvrD/REP helicase [K03657; EC 5.6.2.4]
* Alide2_4258: primosomal protein N' [K04066; EC 5.6.2.4]
* Alide2_2654: UvrD/REP helicase [K16898; EC 5.6.2.4, 3.1.-.-]
* Alide2_2655: exonuclease-like protein [K16899; EC 5.6.2.4, 3.1.-.-]
